Methane metabolism in an organism or community that the file does not name
Subsystem of bin14_IDBA_re-assembly_contigs.fa_assembly.RAST.mdl (vicru93/Community-scale-metabolic-modelling-in-AD), a genome-scale metabolic model of an organism or community that the file does not name. It holds 3 reactions and 8 genes.
The model file names no subsystems; reactions are grouped by the subsystem or pathway that their identifiers have in BiGG, VMH, KEGG or MetaCyc, so a group may be only a fragment of its pathway.

1. ATP:D-fructose-6-phosphate 1-phosphotransferase, EC 2.7.1.11
   ATP + D-fructose-6-phosphate -> ADP + H+ + D-fructose-1,6-bisphosphate  (cytosol)
   Genes: bin14_IDBA_re-assembly_contigs.fa_assembly.RAST.CDS.402 and bin14_IDBA_re-assembly_contigs.fa_assembly.RAST.CDS.182 and bin14_IDBA_re-assembly_contigs.fa_assembly.RAST.CDS.1243 and bin14_IDBA_re-assembly_contigs.fa_assembly.RAST.CDS.1243_mRNA and bin14_IDBA_re-assembly_contigs.fa_assembly.RAST.CDS.182_mRNA and bin14_IDBA_re-assembly_contigs.fa_assembly.RAST.CDS.402_mRNA
   Rhea 16112; KEGG R00756; MetaNetX MNXR138694

2. D-fructose-1,6-bisphosphate D-glyceraldehyde-3-phosphate-lyase (glycerone-phosphate-forming), EC 4.1.2.13
   D-fructose-1,6-bisphosphate <-> Glycerone-phosphate + Glyceraldehyde3-phosphate  (cytosol)
   Genes: bin14_IDBA_re-assembly_contigs.fa_assembly.RAST.CDS.502 and bin14_IDBA_re-assembly_contigs.fa_assembly.RAST.CDS.502_mRNA
   Rhea 14732; KEGG R01068; MetaNetX MNXR99459

3. S-(hydroxymethyl)glutathione synthase, EC 4.4.1.22
   GSH + Formaldehyde <-> S-(Hydroxymethyl)glutathione  (cytosol)
   Rhea 22491, 22489; KEGG R06982; MetaNetX MNXR99239

Genes: bin14_IDBA_re-assembly_contigs.fa_assembly.RAST.CDS.402, bin14_IDBA_re-assembly_contigs.fa_assembly.RAST.CDS.182, bin14_IDBA_re-assembly_contigs.fa_assembly.RAST.CDS.1243, bin14_IDBA_re-assembly_contigs.fa_assembly.RAST.CDS.1243_mRNA, bin14_IDBA_re-assembly_contigs.fa_assembly.RAST.CDS.182_mRNA, bin14_IDBA_re-assembly_contigs.fa_assembly.RAST.CDS.402_mRNA, bin14_IDBA_re-assembly_contigs.fa_assembly.RAST.CDS.502, bin14_IDBA_re-assembly_contigs.fa_assembly.RAST.CDS.502_mRNA